superpathway of mycolate biosynthesis in an organism or community that the file does not name
Subsystem of 4_Group3_ENRICHMENT (AuReMe/MeneVal), a genome-scale metabolic model of an organism or community that the file does not name. It holds 7 reactions and 2 genes.
The model file names no subsystems; reactions are grouped by the subsystem or pathway that their identifiers have in BiGG, VMH, KEGG or MetaCyc, so a group may be only a fragment of its pathway.

1. Trehalose-phosphatase
   H2O + 6-O-α-mycolyl-trehalose 6-phosphate → phosphate + α, α'-trehalose 6-α-mycolate  (cytosol)
   Genes: c2311

2. Trehalose-phosphatase
   H2O + 6-O-cis-methoxy-mycolyl-trehalose 6-phosphate → phosphate + trehalose-cis-methoxy-mono-mycolate  (cytosol)
   Genes: c2311

3. Trehalose-phosphatase
   H2O + 6-O-trans-methoxy-mycolyl-trehalose 6-phosphate → phosphate + trehalose-trans-methoxy-mono-mycolate  (cytosol)
   Genes: c2311

4. Trehalose-phosphatase
   6-O-cis-keto-mycolyl-trehalose 6-phosphate + H2O → trehalose-cis-keto-mono-mycolate + phosphate  (cytosol)
   Genes: c2311

5. Trehalose-phosphatase
   6-O-trans-keto-mycolyl-trehalose 6-phosphate + H2O → phosphate + trehalose-trans-keto-mono-mycolate  (cytosol)
   Genes: c2311

6. cis-cyclopropane-Δ19-37-hydroxy-38-methyl-C57:1-[acp] synthase
   S-adenosyl-L-methionine + a cis-delta19-37-methoxy-38-methyl-C57:1-[acp] → S-adenosyl-L-homocysteine + H+ + a cis-methoxy-C59-meroacyl-[acp]  (cytosol)
   Genes: c2055

7. cis-Δ21-39-hydroxy-40-methyl-C59:1-[acp] reductase
   a cis-delta21-39-oxo-40-methyl-C59:1-[acp] + S-adenosyl-L-methionine → H+ + S-adenosyl-L-homocysteine + a cis-keto-C60-meroacyl-[acp]  (cytosol)
   Genes: c2055

Genes: c2311, c2055